One subsystem of 1262696.0 (lanl/friendlyNets), a genome-scale metabolic model of Alistipes sp. CAG:514: 25 reactions and 11 genes.
The model file names no subsystems; reactions are grouped by the subsystem or pathway that their identifiers have in BiGG, VMH, KEGG or MetaCyc, so a group may be only a fragment of its pathway.

1. (3R)-3-Hydroxybutanoyl-[acyl-carrier-protein] hydro-lyase, EC 2.3.1.85, 2.3.1.86, 4.2.1.58
   (R)-3-Hydroxyoctanoyl-[acyl-carrier protein] <-> (2E)-Octenoyl-[acp] + H2O  (cytosol)
   Genes: CCX52257.1

2. (3R)-3-Hydroxybutanoyl-[acyl-carrier-protein] hydro-lyase, EC 4.2.1.58
   (R)-3-Hydroxybutanoyl-[acyl-carrier protein] <-> But-2-enoyl-[acyl-carrier protein] + H2O  (cytosol)
   Genes: CCX52257.1

3. [Acyl-carrier-protein] acetyltransferase
   hexadecanoyl-acp + CoA + H+ <-> Palmitoyl-CoA + ACP  (cytosol)
   Genes: CCX51975.1

4. Malonyl-CoA:[acyl-carrier-protein] S-malonyltransferase, EC 2.3.1.39, 2.3.1.85, 2.3.1.86
   Malonyl-CoA + H+ + ACP <-> CoA + Malonyl-acyl-carrierprotein-  (cytosol)
   Genes: CCX52402.1 or CCX51975.1

5. butyryl-[acyl-carrier protein]:malonyl-[acyl-carrier-protein] C-acyltransferase (decarboxylating), EC 2.3.1.179, 2.3.1.180, 2.3.1.41
   Butyryl-ACP + Malonyl-acyl-carrierprotein- -> 3-Oxohexanoyl-[acp] + CO2 + ACP  (cytosol)
   Genes: CCX52256.1

6. (3R)-3-Hydroxyhexanoyl-[acyl-carrier-protein]:NADP+ oxidoreductase, EC 1.1.1.100, 2.3.1.85, 2.3.1.86
   D-3-Hydroxyhexanoyl-[acp] + NADP <-> NADPH + 3-Oxohexanoyl-[acp]  (cytosol)
   Genes: CCX52755.1

7. acetyl-CoA:[acyl-carrier-protein] S-acetyltransferase, EC 2.3.1.179, 2.3.1.180, 2.3.1.38
   Acetyl-CoA + ACP <-> CoA + Acetyl-ACP  (cytosol)
   Genes: CCX52402.1

8. Acyl-[acyl-carrier-protein]:malonyl-[acyl-carrier-protein] C-acyltransferase (decarboxylating), EC 2.3.1.179, 2.3.1.180, 2.3.1.41
   Acetyl-ACP + Malonyl-acyl-carrierprotein- -> CO2 + Acetoacetyl-ACP + ACP  (cytosol)
   Genes: CCX52256.1

9. (3R)-3-Hydroxybutanoyl-[acyl-carrier protein]:NADP+ oxidoreductase, EC 1.1.1.100, 2.3.1.85, 2.3.1.86
   NADP + (R)-3-Hydroxybutanoyl-[acyl-carrier protein] <-> NADPH + Acetoacetyl-ACP  (cytosol)
   Genes: CCX52755.1

10. hexanoyl-[acyl-carrier protein]:malonyl-[acyl-carrier-protein] C-acyltransferase (decarboxylating), EC 2.3.1.179, 2.3.1.180, 2.3.1.41
   Hexanoyl-ACP + H+ + Malonyl-acyl-carrierprotein- -> 3-oxooctanoyl-acp + CO2 + ACP  (cytosol)
   Genes: CCX52256.1

11. (3R)-3-Hydroxyoctanoyl-[acyl-carrier-protein]:NADP+ oxidoreductase, EC 1.1.1.100, 2.3.1.85, 2.3.1.86
   NADP + (R)-3-Hydroxyoctanoyl-[acyl-carrier protein] <-> NADPH + H+ + 3-oxooctanoyl-acp  (cytosol)
   Genes: CCX52755.1

12. FabH, EC 2.3.1.180
   Acetyl-CoA + Malonyl-acyl-carrierprotein- -> Acetoacetyl-ACP + CoA + CO2  (cytosol)
   Genes: CCX52254.1

13. Decanoyl-[acyl-carrier protein]:malonyl-[acyl-carrier-protein] C-acyltransferase (decarboxylating), EC 2.3.1.179, 2.3.1.180, 2.3.1.41
   Decanoyl-ACP + Malonyl-acyl-carrierprotein- -> 3-oxododecanoyl-acp + CO2 + ACP  (cytosol)
   Genes: CCX52256.1

14. (3R)-3-Hydroxydodecanoyl-[acyl-carrier-protein]:NADP+ oxidoreductase, EC 1.1.1.100, 2.3.1.85, 2.3.1.86
   D-3-Hydroxydodecanoyl-[acp] + NADP <-> NADPH + 3-oxododecanoyl-acp  (cytosol)
   Genes: CCX52755.1

15. dodecanoyl-[acyl-carrier-protein]:malonyl-[acyl-carrier-protein] C-acyltransferase (decarboxylating), EC 2.3.1.179, 2.3.1.180, 2.3.1.41
   Dodecanoyl-ACP + Malonyl-acyl-carrierprotein- -> 3-oxotetradecanoyl-acp + CO2 + ACP  (cytosol)
   Genes: CCX52256.1

16. (3R)-3-Hydroxytetradecanoyl-[acyl-carrier-protein]:NADP+ oxidoreductase, EC 1.1.1.100, 2.3.1.85, 2.3.1.86
   NADP + HMA <-> NADPH + 3-oxotetradecanoyl-acp  (cytosol)
   Genes: CCX52755.1

17. Tetradecanoyl-[acyl-carrier protein]:malonyl-[acyl-carrier-protein] C-acyltransferase (decarboxylating), EC 2.3.1.179, 2.3.1.180, 2.3.1.41
   Myristoyl-ACP + Malonyl-acyl-carrierprotein- -> CO2 + 3-oxohexadecanoyl-acp + ACP  (cytosol)
   Genes: CCX52256.1

18. (3R)-3-Hydroxypalmitoyl-[acyl-carrier-protein]:NADP+ oxidoreductase, EC 1.1.1.100, 2.3.1.85, 2.3.1.86
   R-3-hydroxypalmitoyl-acyl-carrierprotein- + NADP <-> 3-oxohexadecanoyl-acp + NADPH  (cytosol)
   Genes: CCX52755.1

19. Octanoyl-[acyl-carrier protein]:malonyl-[acyl-carrier-protein] C-acyltransferase (decarboxylating), EC 2.3.1.179, 2.3.1.180, 2.3.1.41
   Octanoyl-ACP + Malonyl-acyl-carrierprotein- -> CO2 + 3-oxodecanoyl-acp + ACP  (cytosol)
   Genes: CCX52256.1

20. (3R)-3-Hydroxydecanoyl-[acyl-carrier-protein]:NADP+ oxidoreductase, EC 1.1.1.100, 2.3.1.85, 2.3.1.86
   (R)-3-Hydroxydecanoyl-[acyl-carrier protein] + NADP <-> 3-oxodecanoyl-acp + NADPH + H+  (cytosol)
   Genes: CCX52755.1

21. (3R)-3-Hydroxybutanoyl-[acyl-carrier-protein] hydro-lyase, EC 2.3.1.85, 2.3.1.86, 4.2.1.58
   D-3-Hydroxyhexanoyl-[acp] <-> (2E)-Hexenoyl-[acp] + H2O  (cytosol)
   Genes: CCX52257.1

22. Palmitate:CoA ligase (AMP-forming), EC 6.2.1.3
   ATP + CoA + Palmitate -> PPi + AMP + H+ + Palmitoyl-CoA  (cytosol)
   Genes: CCX52103.1 or CCX52180.1 or CCX52982.1 or CCX52339.1

23. (3R)-3-Hydroxybutanoyl-[acyl-carrier-protein] hydro-lyase, EC 2.3.1.85, 2.3.1.86, 4.2.1.58
   D-3-Hydroxydodecanoyl-[acp] <-> (2E)-Dodecenoyl-[acp] + H2O  (cytosol)
   Genes: CCX52257.1

24. Acetyl-CoA:carbon-dioxide ligase (ADP-forming), EC 6.4.1.2
   ATP + Acetyl-CoA + H2CO3 -> ADP + Phosphate + H+ + Malonyl-CoA  (cytosol)
   Genes: CCX51409.1

25. (3R)-3-Hydroxypalmitoyl-[acyl-carrier-protein] hydro-lyase, EC 2.3.1.85, 2.3.1.86, 4.2.1.61
   R-3-hydroxypalmitoyl-acyl-carrierprotein- <-> (2E)-Hexadecenoyl-[acp] + H2O  (cytosol)
   Genes: CCX52257.1

Subsystem: Fatty acid biosynthesis